# Amino sugar and nucleotide sugar metabolism - Shinella sp. XGS7
KEGG pathway shin00520
Organism: Shinella sp. XGS7 (Prokaryotes > Bacteria > Alphaproteobacteria > Shinella)
Genes are placed on KEGG's reference pathway by orthology. The organism may not use every step.
Only part of this genome's gene assignments is listed here.
Class: Metabolism > Glycan biosynthesis and metabolism

UDP-MurNAc biosynthesis, Fru-6P => UDP-MurNAc (module M00995, complete in this genome):
1) D-Fructose 6-phosphate => D-Glucosamine 6-phosphate. Reaction R00768.
2) D-Glucosamine 6-phosphate <=> alpha-D-Glucosamine 1-phosphate. alpha-D-Glucosamine 1-phosphate <=> D-Glucosamine 6-phosphate (R02060, EC 5.4.2.10). Catalysed by phosphoglucosamine mutase: glmM (LHJ69_18430).
3) alpha-D-Glucosamine 1-phosphate => N-Acetyl-alpha-D-glucosamine 1-phosphate. Acetyl-CoA + alpha-D-Glucosamine 1-phosphate <=> CoA + N-Acetyl-alpha-D-glucosamine 1-phosphate (R05332, EC 2.3.1.157). Catalysed by bifunctional UDP-N-acetylglucosamine pyrophosphorylase / glucosamine-1-phosphate N-acetyltransferase: glmU (LHJ69_00180).
4) N-Acetyl-alpha-D-glucosamine 1-phosphate => UDP-N-acetyl-alpha-D-glucosamine. UTP + N-Acetyl-alpha-D-glucosamine 1-phosphate <=> Diphosphate + UDP-N-acetyl-alpha-D-glucosamine (R00416, EC 2.7.7.23). Catalysed by bifunctional UDP-N-acetylglucosamine pyrophosphorylase / glucosamine-1-phosphate N-acetyltransferase: glmU.
5) UDP-N-acetyl-alpha-D-glucosamine => UDP-N-acetyl-3-(1-carboxyvinyl)-D-glucosamine. Reaction R00660.
6) UDP-N-acetyl-3-(1-carboxyvinyl)-D-glucosamine => UDP-N-acetylmuramate. UDP-N-acetylmuramate + NAD+ <=> UDP-N-acetyl-3-(1-carboxyvinyl)-D-glucosamine + NADH + H+ (R03191, EC 1.3.1.98). Catalysed by UDP-N-acetylmuramate dehydrogenase: murB (LHJ69_14075). Alternatively: UDP-N-acetylmuramate + NADP+ <=> UDP-N-acetyl-3-(1-carboxyvinyl)-D-glucosamine + NADPH + H+ (R03192, EC 1.3.1.98). Catalysed by UDP-N-acetylmuramate dehydrogenase: murB.

UDP-Glc biosynthesis, Glc => UDP-Glc (module M00549, partly present):
1) alpha-D-Glucose => alpha-D-Glucose 6-phosphate. ATP + alpha-D-Glucose <=> ADP + alpha-D-Glucose 6-phosphate (R01786, EC 2.7.1.2). Catalysed by glucokinase: glk (LHJ69_06350), glk (LHJ69_17160).
2) alpha-D-Glucose 6-phosphate <=> D-Glucose 1-phosphate. Reaction R00959.
3) D-Glucose 1-phosphate <=> UDP-glucose. UTP + D-Glucose 1-phosphate <=> Diphosphate + UDP-glucose (R00289, EC 2.7.7.9). Catalysed by UTP--glucose-1-phosphate uridylyltransferase: galU (LHJ69_14965).

Further reactions:
N-Acetylmuramic acid 6-phosphate => N-Acetylmuramate. N-Acetylmuramic acid 6-phosphate + H2O <=> N-Acetylmuramate + Orthophosphate (R11785, EC 3.1.3.105). Catalysed by N-acetyl-D-muramate 6-phosphate phosphatase: gph (LHJ69_18070).
D-Mannose 6-phosphate <=> D-Mannose 1-phosphate (R01818, EC 5.4.2.8). Catalysed by phosphomannomutase: LHJ69_16740.
UDP-glucose <=> UDP-alpha-D-galactose (R00291, EC 5.1.3.2). Catalysed by UDP-glucose 4-epimerase: galE (LHJ69_21405).
UDP-N-acetyl-alpha-D-glucosamine <=> UDP-N-acetyl-D-mannosamine (R00420, EC 5.1.3.14). Catalysed by UDP-N-acetylglucosamine 2-epimerase (non-hydrolysing): wecB (LHJ69_21455).
N-Acetyl-D-glucosamine 6-phosphate => D-Glucosamine 6-phosphate. N-Acetyl-D-glucosamine 6-phosphate + H2O <=> D-Glucosamine 6-phosphate + Acetate (R02059, EC 3.5.1.25). Catalysed by N-acetylglucosamine-6-phosphate deacetylase: nagA (LHJ69_07495).
Chitobiose => N-Acetyl-D-glucosamine. Chitobiose + H2O <=> 2 N-Acetyl-D-glucosamine (R00022, EC 3.2.1.52). Catalysed by beta-N-acetylhexosaminidase: nagZ (LHJ69_07505).
alpha-D-Glucose 6-phosphate <=> beta-D-Fructose 6-phosphate (R02740, EC 5.3.1.9). Catalysed by glucose-6-phosphate isomerase: pgi (LHJ69_09495).
alpha-D-Glucose 6-phosphate <=> D-Fructose 6-phosphate (R13199, EC 5.3.1.9). Catalysed by glucose-6-phosphate isomerase: pgi.
D-Glucose 1-phosphate => dTDP-glucose. dTTP + D-Glucose 1-phosphate <=> Diphosphate + dTDP-glucose (R02328, EC 2.7.7.24). Catalysed by glucose-1-phosphate thymidylyltransferase: rfbA (LHJ69_21430).

Modules complete in this genome:
UDP-GlcNAc biosynthesis, prokaryotes, Fru-6P => UDP-GlcNAc (M00909)
UDP-MurNAc biosynthesis, Fru-6P => UDP-MurNAc (M00995)
UDP-MurNAc biosynthesis, anhMurNAc => UDP-MurNAc (M00996)
GDP-Man biosynthesis, Fru-6P => GDP-Man (M01000)
